Cardiolipin Biosynthesis CL(i-14:0/18:2(9Z,11Z)/22:0/a-25:0) (SMP0242291, PW244043)

Organism: Homo sapiens
Category: Metabolite Pathway / Metabolic

Reactions among these elements
1. Dihydroxyacetone phosphate + NADH => Glycerol 3-phosphate + NAD; enzyme: Glycerol-3-phosphate dehydrogenase [NAD(+)], cytoplasmic (GPD1)
2. Isotetradecanoyl-CoA + Glycerol 3-phosphate => Coenzyme A + LysoPA(i-14:0/0:0); enzyme: Glycerol-3-phosphate acyltransferase (GPAM)

Proteins
Glycerol-3-phosphate dehydrogenase [NAD(+)], cytoplasmic (GPD1, P21695); 1-Acyl-sn-glycerol-3-phosphate acyltransferase epsilon (AGPAT5, Q9NUQ2); Phosphatidate cytidylyltransferase 2 (CDS2, O95674); CDP-diacylglycerol--glycerol-3-phosphate 3-phosphatidyltransferase, mitochondrial (PGS1, Q32NB8); Phosphatidylglycerophosphatase and protein-tyrosine phosphatase 1 (PTPMT1, Q8WUK0); Cardiolipin synthase (CRLS1, Q9UJA2); Glycerol-3-phosphate acyltransferase

Genes in the diagram
GPAM

Metabolites
(9Z,11Z)-Octadecadienoyl-CoA; CDP-DG(i-14:0/18:2(9Z,11Z)); Coenzyme A; Cytidine monophosphate; Cytidine triphosphate; Dihydroxyacetone phosphate; Glycerol 3-phosphate; Hydrogen Ion; Isotetradecanoyl-CoA; LysoPA(i-14:0/0:0); NAD; NADH; PG(16:0/16:0); Phosphate; Pyrophosphate; Water

Summary
Cardiolipin (CL) is an important component of the inner mitochondrial membrane where it constitutes about 20% of the total lipid composition. It is essential for the optimal function of numerous enzymes that are involved in mitochondrial energy metabolism (Wikipedia). Cardiolipin biosynthesis occurs mainly in the mitochondria, but there also exists an alternative synthesis route for CDP-diacylglycerol that takes place in the endoplasmic reticulum. This second route may supplement this pathway. All membrane-localized enzymes are coloured dark green in the image. First, dihydroxyacetone phosphate (or glycerone phosphate) from glycolysis is used by the cytosolic enzyme glycerol-3-phosphate dehydrogenase [NAD(+)] to synthesize sn-glycerol 3-phosphate. Second, the mitochondrial outer membrane enzyme glycerol-3-phosphate acyltransferase esterifies an acyl-group to the sn-1 position of sn-glycerol 3-phosphate to form 1-acyl-sn-glycerol 3-phosphate (lysophosphatidic acid or LPA). Third, the enzyme 1-acyl-sn-glycerol-3-phosphate acyltransferase converts LPA into phosphatidic acid (PA or 1,2-diacyl-sn-glycerol 3-phosphate) by esterifying an acyl-group to the sn-2 position of the glycerol backbone. PA is then transferred to the inner mitochondrial membrane to continue cardiolipin synthesis. Fourth, magnesium-dependent phosphatidate cytidylyltransferase catalyzes the conversion of PA into CDP-diacylglycerol. Fifth, CDP-diacylglycerol--glycerol-3-phosphate 3-phosphatidyltransferase synthesizes phosphatidylglycerophosphate (PGP). Sixth, phosphatidylglycerophosphatase and protein-tyrosine phosphatase dephosphorylates PGP to form phosphatidylglycerol (PG). Last, cardiolipin synthase catalyzes the synthesis of cardiolipin by transferring a phosphatidyl group from a second CDP-diacylglycerol to PG. It requires a divalent metal cation cofactor.

References
PMID 16678169, PMID 21173190, PMID 22409430, PMID 18238778, PMID 16460752, PMID 24549054, PMID 7772607, PMID 14702039, PMID 17974005